Phenylethylamine Metabolism (SMP0470623)

Organism: Bacteroides sp. 3_1_19
Category: Metabolite Pathway / Metabolic
Propagated by homology from SMP0002041

Description:
The process of phenylethylamine metabolism starts with 2-phenylethylamine interacting with an oxygen molecule and a water molecule in the periplasmic space through a phenylethylamine oxidase. This reaction results in the release of a hydrogen peroxide, ammonium and phenylacetaldehyde. Phenylacetaldehyde is introduced into the cytosol and degraded into phenylacetate by reaction with a phenylacetaldehyde dehydrogenase. This reaction involves phenylacetaldehyde interacting with NAD, and a water molecule and then resulting in the release of NADH, and 2 hydrogen ion. Phenylacetate is then degraded. The first step involves phenylacetate interacting with an coenzyme A and an ATP driven phenylacetate-CoA ligase resulting in the release of a AMP, a diphosphate and a phenylacetyl-CoA. This resulting compound the interacts with a hydrogen ion, NADPH, and oxygen molecule through a ring 1,2-phenylacetyl-CoA epoxidase protein complex resulting in the release of a water molecule, an NADP and a 2-(1,2-epoxy-1,2-dihydrophenyl)acetyl-CoA. This compound is then metabolized by a ring 1,2 epoxyphenylacetyl-CoA isomerase resulting in a 2-oxepin-2(3H)-ylideneacetyl-CoA. This compound is then hydrolated through a oxepin-CoA hydrolase resulting in a 3-oxo-5,6-didehydrosuberyl-CoA semialdehyde. This commpound then interacts with a water molecule and NADP driven 3-oxo-5,6-dehydrosuberyl-CoA semialadehyde dehydrogenase resulting in 2 hydrogen ions, a NADPH and a 3-oxo-5,6-didehydrosuberyl-CoA. The resulting compound interacts with a coenzyme A and a 3-oxo-5,6 dehydrosuberyl-CoA thiolase resulting in an acetyl-CoA and a 2,3-didehydroadipyl-CoA. This resulting compound is the hydrated by a 2,3-dehydroadipyl-CoA hydratas resulting in a 3-hydroxyadipyl-CoA whuch is dehydrogenated through an NAD driven 3-hydroxyadipyl-CoA dehydrogenase resulting in a NADH, a hydrogen ion and a 3-oxoadipyl-CoA. The latter compound then interacts with conezyme A through a beta-ketoadipyl-CoA thiolase resulting in an acetyl-CoA and a succinyl-CoA. The succinyl-CoA is then integrated into the TCA cycle.